One subsystem of AGORA 1.03 Lactobacillus helveticus DSM 20075, a genome-scale metabolic model of Lactobacillus helveticus DSM 20075: 84 reactions and 19 genes.

1. 14-methyl-hexa-decanoyl-ACP[acyl-carrier-protein] transferase
   14-methyl-hexa-decanoyl-ACP + CoA <-> acyl carrier protein + fa12coa,Anteiso-C17:0 CoA Anteisoheptadecanoyl-CoA  (cytosol)
   Genes: 585520.4.peg.201

2. 2-methylbutanoyl-CoA[acyl-carrier-protein] transferase
   2-methylbutanoyl-CoA(4-) + acyl carrier protein <-> 2-methylbutanoyl-ACP,2-methylbutyryl-ACP + CoA  (cytosol)
   Genes: 585520.4.peg.201

3. 12-methyl-tetra-decanoyl-ACP[acyl-carrier-protein] transferase
   12-methyl-tetra-decanoyl-ACP + CoA <-> acyl carrier protein + fa4coa,Anteiso-C15:0 CoA Anteisopentadecanoyl-CoA  (cytosol)
   Genes: 585520.4.peg.201

4. 2-methylpropionyl-CoA[acyl-carrier-protein] transferase
   acyl carrier protein + isobutyryl-CoA(4-) <-> 2-methylpropionyl-ACP,isobutyryl-ACP + CoA  (cytosol)
   Genes: 585520.4.peg.201

5. 14-methyl-pentadecanoyl-ACP[acyl-carrier-protein] transferase
   14-methyl-pentadecanoyl-ACP + CoA <-> acyl carrier protein + fa6coa,Iso-C16:0 CoA Isohexadecanoyl-CoA  (cytosol)
   Genes: 585520.4.peg.201

6. 15-methyl-hexa-decanoyl-ACP[acyl-carrier-protein] transferase
   15-methyl-hexa-decanoyl-ACP + CoA <-> acyl carrier protein + fa11coa, Iso-C17:0 CoA Isoheptadecanoyl-CoA  (cytosol)
   Genes: 585520.4.peg.201

7. 13-methyl-tetra-decanoyl-ACP[acyl-carrier-protein] transferase
   13-methyl-tetra-decanoyl-ACP + CoA <-> acyl carrier protein + fa3coa,Iso-C15:0 CoA Isopentadecanoyl-CoA  (cytosol)
   Genes: 585520.4.peg.201

8. 12-methyl-tridecanoyl-ACP[acyl-carrier-protein] transferase
   12-methyl-tridecanoyl-ACP + CoA <-> acyl carrier protein + fa1coa,Iso-C14:0 CoA Isotetradecanoyl-CoA  (cytosol)
   Genes: 585520.4.peg.201

9. 3-methylbutanoyl-CoA[acyl-carrier-protein] transferase
   acyl carrier protein + Isovaleryl-CoA <-> 3-methylbutanoyl-ACP,isovaleryl-ACP + CoA  (cytosol)
   Genes: 585520.4.peg.201

10. hexadecanoyl-ACP[acyl-carrier-protein] transferase
   CoA + Palmitoyl-ACP (n-C16:0ACP) <-> acyl carrier protein + Palmitoyl-CoA (n-C16:0CoA)  (cytosol)
   Genes: 585520.4.peg.201

11. stearyl-ACP[acyl-carrier-protein] transferase
   CoA + Octadecanoyl-ACP (n-C18:0ACP) <-> acyl carrier protein + Stearoyl-CoA (n-C18:0CoA)  (cytosol)
   Genes: 585520.4.peg.201

12. tetradecanoyl-ACP[acyl-carrier-protein] transferase
   CoA + Myristoyl-ACP (n-C14:0ACP) <-> acyl carrier protein + Tetradecanoyl-CoA (n-C14:0CoA)  (cytosol)
   Genes: 585520.4.peg.201

13. myristoyl-1-acylglycerol-3-phosphate O-acyltransferase
   1-tetradecanoyl-sn-glycerol 3-phosphate + Tetradecanoyl-CoA (n-C14:0CoA) -> CoA + 1,2-ditetradecanoyl-sn-glycerol 3-phosphate  (cytosol)
   Genes: 585520.4.peg.1592

14. CDP-diacylglycerol synthetase (n-C14:0), EC 2.7.7.41
   CTP + H+ + 1,2-ditetradecanoyl-sn-glycerol 3-phosphate -> CDP-1,2-ditetradecanoylglycerol + Diphosphate  (cytosol)
   Genes: 585520.4.peg.1585

15. Phosphatidylglycerol synthase (n-C14:0)
   CDP-1,2-ditetradecanoylglycerol + Glycerol 3-phosphate -> CMP + H+ + Phosphatidylglycerophosphate (ditetradecanoyl, n-C14:0)  (cytosol)
   Genes: 585520.4.peg.652

16. stearoyl-1-acylglycerol-3-phosphate O-acyltransferase
   1-octadecanoyl-sn-glycerol 3-phosphate + Stearoyl-CoA (n-C18:0CoA) -> CoA + 1,2-dioctadecanoyl-sn-glycerol 3-phosphate  (cytosol)
   Genes: 585520.4.peg.1592

17. CDP-diacylglycerol synthetase (n-C18:0), EC 2.7.7.41
   CTP + H+ + 1,2-dioctadecanoyl-sn-glycerol 3-phosphate -> CDP-1,2-dioctadecanoylglycerol + Diphosphate  (cytosol)
   Genes: 585520.4.peg.1585

18. Phosphatidylglycerol synthase (n-C18:0), EC 2.7.8.5
   CDP-1,2-dioctadecanoylglycerol + Glycerol 3-phosphate -> CMP + H+ + Phosphatidylglycerophosphate (dioctadecanoyl, n-C18:0)  (cytosol)
   Genes: 585520.4.peg.652

19. palmitoyl-1-acylglycerol-3-phosphate O-acyltransferase
   1-hexadecanoyl-sn-glycerol 3-phosphate + Palmitoyl-CoA (n-C16:0CoA) -> CoA + 1,2-dihexadecanoyl-sn-glycerol 3-phosphate  (cytosol)
   Genes: 585520.4.peg.1592

20. CDP-diacylglycerol synthetase (n-C16:0), EC 2.7.7.41
   CTP + H+ + 1,2-dihexadecanoyl-sn-glycerol 3-phosphate -> CDP-1,2-dihexadecanoylglycerol + Diphosphate  (cytosol)
   Genes: 585520.4.peg.1585

21. Phosphatidylglycerol synthase (n-C16:0), EC 2.7.8.5
   CDP-1,2-dihexadecanoylglycerol + Glycerol 3-phosphate -> CMP + H+ + Phosphatidylglycerophosphate (dihexadecanoyl, n-C16:0)  (cytosol)
   Genes: 585520.4.peg.652

22. isotetradecanoyl-1-acylglycerol-3-phosphate O-acyltransferase
   1-isotetradecanoyl-sn-glycerol 3-phosphate (12-methyl-tridecanoyl, iso-C14) + fa1coa,Iso-C14:0 CoA Isotetradecanoyl-CoA -> CoA + H+ + 1,2-diisotetradecanoyl-sn-glycerol 3-phosphate (12-methyl-tridecanoyl, iso-C14)  (cytosol)
   Genes: 585520.4.peg.1592

23. isotetradecanoyl-phosphatidate cytidylyltransferase
   CTP + H+ + 1,2-diisotetradecanoyl-sn-glycerol 3-phosphate (12-methyl-tridecanoyl, iso-C14) -> CDP-1,2-diisotetradecanoylglycerol (12-methyl-tridecanoyl, iso-C14) + Diphosphate  (cytosol)
   Genes: 585520.4.peg.1585

24. isotetradecanoyl-CDPdiacylglycerolsn-glycerol-3-phosphate 3-phosphatidyltransferase
   CDP-1,2-diisotetradecanoylglycerol (12-methyl-tridecanoyl, iso-C14) + Glycerol 3-phosphate -> CMP + H+ + Phosphatidylglycerophosphate (12-methyltridecanoyl, iso-C14)  (cytosol)
   Genes: 585520.4.peg.652

25. isotetradecanoyl-glycerol-3-phosphate O-acyltransferase
   Glycerol 3-phosphate + H+ + fa1coa,Iso-C14:0 CoA Isotetradecanoyl-CoA -> 1-isotetradecanoyl-sn-glycerol 3-phosphate (12-methyl-tridecanoyl, iso-C14) + CoA  (cytosol)
   Genes: 585520.4.peg.1622 and 585520.4.peg.969

26. isopentadecanoyl-1-acylglycerol-3-phosphate O-acyltransferase
   1-isopentadecanoyl-sn-glycerol 3-phosphate (13-methyl-tetradecanoyl, iso-C15) + fa3coa,Iso-C15:0 CoA Isopentadecanoyl-CoA -> CoA + H+ + 1,2-diisopentadecanoyl-sn-glycerol 3-phosphate (13-methyl-tetradecanoyl, iso-C15)  (cytosol)
   Genes: 585520.4.peg.1592

27. isopentadecanoyl-phosphatidate cytidylyltransferase
   CTP + H+ + 1,2-diisopentadecanoyl-sn-glycerol 3-phosphate (13-methyl-tetradecanoyl, iso-C15) -> CDP-1,2-diisopentadecanoylglycerol (13-methyl-tetradecanoyl, iso-C15) + Diphosphate  (cytosol)
   Genes: 585520.4.peg.1585

28. isopentadecanoyl-CDPdiacylglycerolsn-glycerol-3-phosphate 3-phosphatidyltransferase
   CDP-1,2-diisopentadecanoylglycerol (13-methyl-tetradecanoyl, iso-C15) + Glycerol 3-phosphate -> CMP + H+ + Phosphatidylglycerophosphate (13-methyltetradecanoyl, iso-C15)  (cytosol)
   Genes: 585520.4.peg.652

29. isopentadecanoyl-glycerol-3-phosphate O-acyltransferase
   Glycerol 3-phosphate + H+ + fa3coa,Iso-C15:0 CoA Isopentadecanoyl-CoA -> 1-isopentadecanoyl-sn-glycerol 3-phosphate (13-methyl-tetradecanoyl, iso-C15) + CoA  (cytosol)
   Genes: 585520.4.peg.1622 and 585520.4.peg.969

30. isoheptadecanoyl-1-acylglycerol-3-phosphate O-acyltransferase
   1-isoheptadecanoyl-sn-glycerol 3-phosphate (15-methyl-hexadecanoyl, iso-C17) + fa11coa, Iso-C17:0 CoA Isoheptadecanoyl-CoA -> CoA + 1,2-diisoheptadecanoyl-sn-glycerol 3-phosphate (15-methyl-hexadecanoyl, iso-C17)  (cytosol)
   Genes: 585520.4.peg.1592

31. isoheptadecanoyl-phosphatidate cytidylyltransferase
   CTP + H+ + 1,2-diisoheptadecanoyl-sn-glycerol 3-phosphate (15-methyl-hexadecanoyl, iso-C17) -> CDP-1,2-diisoheptadecanoylglycerol (15-methyl-hexadecanoyl, iso-C17) + Diphosphate  (cytosol)
   Genes: 585520.4.peg.1585

32. isoheptadecanoyl-CDPdiacylglycerolsn-glycerol-3-phosphate 3-phosphatidyltransferase
   CDP-1,2-diisoheptadecanoylglycerol (15-methyl-hexadecanoyl, iso-C17) + Glycerol 3-phosphate -> CMP + H+ + Phosphatidylglycerophosphate (15-methyl-hexadecanoyl, iso-C17)  (cytosol)
   Genes: 585520.4.peg.652

33. isoheptadecanoyl-glycerol-3-phosphate O-acyltransferase
   Glycerol 3-phosphate + fa11coa, Iso-C17:0 CoA Isoheptadecanoyl-CoA -> 1-isoheptadecanoyl-sn-glycerol 3-phosphate (15-methyl-hexadecanoyl, iso-C17) + CoA  (cytosol)
   Genes: 585520.4.peg.1622 and 585520.4.peg.969

34. isohexadecanoyl-1-acylglycerol-3-phosphate O-acyltransferase
   1-isohexadecanoyl-sn-glycerol 3-phosphate (14-methyl-pentadecanoyl, iso-C16) + fa6coa,Iso-C16:0 CoA Isohexadecanoyl-CoA -> CoA + H+ + 1,2-diisohexadecanoyl-sn-glycerol 3-phosphate (14-methyl-pentadecanoyl, iso-C16)  (cytosol)
   Genes: 585520.4.peg.1592

35. isohexadecanoyl-phosphatidate cytidylyltransferase
   CTP + H+ + 1,2-diisohexadecanoyl-sn-glycerol 3-phosphate (14-methyl-pentadecanoyl, iso-C16) -> CDP-1,2-diisohexadecanoylglycerol (14-methyl-pentadecanoyl, iso-C16) + Diphosphate  (cytosol)
   Genes: 585520.4.peg.1585

36. isohexadecanoyl-CDPdiacylglycerolsn-glycerol-3-phosphate 3-phosphatidyltransferase
   CDP-1,2-diisohexadecanoylglycerol (14-methyl-pentadecanoyl, iso-C16) + Glycerol 3-phosphate -> CMP + H+ + Phosphatidylglycerophosphate (14-methylpentadecanoyl, iso-C16)  (cytosol)
   Genes: 585520.4.peg.652

37. isohexadecanoyl-glycerol-3-phosphate O-acyltransferase
   Glycerol 3-phosphate + H+ + fa6coa,Iso-C16:0 CoA Isohexadecanoyl-CoA -> 1-isohexadecanoyl-sn-glycerol 3-phosphate (14-methyl-pentadecanoyl, iso-C16) + CoA  (cytosol)
   Genes: 585520.4.peg.1622 and 585520.4.peg.969

38. anteisopentadecanoyl-1-acylglycerol-3-phosphate O-acyltransferase
   1-anteisopentadecanoyl-sn-glycerol 3-phosphate (12-methyl-tetradecanoyl, anteiso-C15) + fa4coa,Anteiso-C15:0 CoA Anteisopentadecanoyl-CoA -> CoA + H+ + 1,2-dianteisopentadecanoyl-sn-glycerol 3-phosphate (12-methyl-tetradecanoyl, anteiso-C15)  (cytosol)
   Genes: 585520.4.peg.1592

39. anteisopentadecanoyl-phosphatidate cytidylyltransferase
   CTP + H+ + 1,2-dianteisopentadecanoyl-sn-glycerol 3-phosphate (12-methyl-tetradecanoyl, anteiso-C15) -> CDP-1,2-dianteisopentadecanoylglycerol (12-methyl-tetradecanoyl, anteiso-C15) + Diphosphate  (cytosol)
   Genes: 585520.4.peg.1585

40. anteisopentadecanoyl-CDPdiacylglycerolsn-glycerol-3-phosphate 3-phosphatidyltransferase
   CDP-1,2-dianteisopentadecanoylglycerol (12-methyl-tetradecanoyl, anteiso-C15) + Glycerol 3-phosphate -> CMP + H+ + Phosphatidylglycerophosphate (12-methyl-tetradecanoyl, anteiso-C15)  (cytosol)
   Genes: 585520.4.peg.652

41. anteisopentadecanoyl-glycerol-3-phosphate O-acyltransferase
   fa4coa,Anteiso-C15:0 CoA Anteisopentadecanoyl-CoA + Glycerol 3-phosphate + H+ -> 1-anteisopentadecanoyl-sn-glycerol 3-phosphate (12-methyl-tetradecanoyl, anteiso-C15) + CoA  (cytosol)
   Genes: 585520.4.peg.1622 and 585520.4.peg.969

42. anteisoheptadecanoyl-1-acylglycerol-3-phosphate O-acyltransferase
   1-anteisoheptadecanoyl-sn-glycerol 3-phosphate (14-methyl-hexadecanoyl, anteiso-C17) + fa12coa,Anteiso-C17:0 CoA Anteisoheptadecanoyl-CoA -> CoA + 1,2-dianteisoheptadecanoyl-sn-glycerol 3-phosphate (14-methyl-hexadecanoyl, anteiso-C17)  (cytosol)
   Genes: 585520.4.peg.1592

43. anteisoheptadecanoyl-phosphatidate cytidylyltransferase
   CTP + H+ + 1,2-dianteisoheptadecanoyl-sn-glycerol 3-phosphate (14-methyl-hexadecanoyl, anteiso-C17) -> CDP-1,2-dianteisoheptadecanoylglycerol (14-methyl-hexadecanoyl, anteiso-C17) + Diphosphate  (cytosol)
   Genes: 585520.4.peg.1585

44. anteisoheptadecanoyl-CDPdiacylglycerolsn-glycerol-3-phosphate 3-phosphatidyltransferase
   CDP-1,2-dianteisoheptadecanoylglycerol (14-methyl-hexadecanoyl, anteiso-C17) + Glycerol 3-phosphate -> CMP + H+ + Phosphatidylglycerophosphate (14-methyl-hexadecanoyl, anteiso-C17)  (cytosol)
   Genes: 585520.4.peg.652

45. anteisoheptadecanoyl-glycerol-3-phosphate O-acyltransferase
   fa12coa,Anteiso-C17:0 CoA Anteisoheptadecanoyl-CoA + Glycerol 3-phosphate -> 1-anteisoheptadecanoyl-sn-glycerol 3-phosphate (14-methyl-hexadecanoyl, anteiso-C17) + CoA  (cytosol)
   Genes: 585520.4.peg.1622 and 585520.4.peg.969

46. apolipoprotein N acyl transferase
   Acetyl-CoA + H2O + 2,3,4,5-Tetrahydrodipicolinate <-> N Acetyl L 2 amino 6 oxopimelate + CoA  (cytosol)
   Genes: 585520.4.peg.996

47. myristoyl-cardiolipin synthase
   2 Phosphatidylglycerol (ditetradecanoyl, n-C14:0) <-> cardiolipin (tetratetradecanoyl, n-C14:0) + Glycerol  (cytosol)
   Genes: (585520.4.peg.1560 and 585520.4.peg.1561 and 585520.4.peg.1562 and 585520.4.peg.1563) or 585520.4.peg.307

48. palmitoyl-cardiolipin synthase
   2 Phosphatidylglycerol (dihexadecanoyl, n-C16:0) <-> cardiolipin (tetrahexadecanoyl, n-C16:0) + Glycerol  (cytosol)
   Genes: (585520.4.peg.1560 and 585520.4.peg.1561 and 585520.4.peg.1562 and 585520.4.peg.1563) or 585520.4.peg.307

49. stearoyl-cardiolipin synthase
   2 Phosphatidylglycerol (dioctadecanoyl, n-C18:0) <-> cardiolipin (tetraoctadecanoyl, n-C18:0) + Glycerol  (cytosol)
   Genes: (585520.4.peg.1560 and 585520.4.peg.1561 and 585520.4.peg.1562 and 585520.4.peg.1563) or 585520.4.peg.307

50. anteisopentadecanoyl-cardiolipin synthase
   2 Phosphatidylglycerol (12-methyl-tetradecanoyl, anteiso-C15) <-> cardiolipin (12-methyl-tetradecanoyl, anteiso-C15) + Glycerol  (cytosol)
   Genes: (585520.4.peg.1560 and 585520.4.peg.1561 and 585520.4.peg.1562 and 585520.4.peg.1563) or 585520.4.peg.307

51. anteisoheptadecanoyl-cardiolipin synthase
   2 Phosphatidylglycerol (14-methyl-hexadecanoyl, anteiso-C17) <-> cardiolipin (14-methyl-hexadecanoyl, anteiso-C17) + Glycerol  (cytosol)
   Genes: (585520.4.peg.1560 and 585520.4.peg.1561 and 585520.4.peg.1562 and 585520.4.peg.1563) or 585520.4.peg.307

52. isotetradecanoyl-cardiolipin synthase
   2 Phosphatidylglycerol (12-methyltridecanoyl, iso-C14) <-> cardiolipin (12-methyl-tridecanoyl, iso-C14) + Glycerol  (cytosol)
   Genes: (585520.4.peg.1560 and 585520.4.peg.1561 and 585520.4.peg.1562 and 585520.4.peg.1563) or 585520.4.peg.307

53. isopentadecanoyl-cardiolipin synthase
   2 Phosphatidylglycerol (13-methyltetradecanoyl, iso-C15) <-> cardiolipin (13-methyl-tetradecanoyl, iso-C15) + Glycerol  (cytosol)
   Genes: (585520.4.peg.1560 and 585520.4.peg.1561 and 585520.4.peg.1562 and 585520.4.peg.1563) or 585520.4.peg.307

54. isohexadecanoyl-cardiolipin synthase
   2 Phosphatidylglycerol (14-methylpentadecanoyl, iso-C16) <-> cardiolipin (14-methyl-pentadecanoyl, iso-C16) + Glycerol  (cytosol)
   Genes: (585520.4.peg.1560 and 585520.4.peg.1561 and 585520.4.peg.1562 and 585520.4.peg.1563) or 585520.4.peg.307

55. isoheptadecanoyl-cardiolipin synthase
   2 Phosphatidylglycerol (15-methyl-hexadecanoyl, iso-C17) <-> cardiolipin (15-methyl-hexadecanoyl, iso-C17) + Glycerol  (cytosol)
   Genes: (585520.4.peg.1560 and 585520.4.peg.1561 and 585520.4.peg.1562 and 585520.4.peg.1563) or 585520.4.peg.307

56. Glycerol Kinase, EC 2.7.1.30
   ATP + Glycerol -> ADP + Glycerol 3-phosphate + H+  (cytosol)
   Genes: 585520.4.peg.138 and 585520.4.peg.139 and 585520.4.peg.140

57. glycerol-3-phosphate acyltransferase (C12:0), EC 2.3.1.15
   Dodecanoyl-ACP (n-C12:0ACP) + Glycerol 3-phosphate -> 1-acyl-sn-glycerol 3-phosphate(2-) + acyl carrier protein  (cytosol)
   Genes: 585520.4.peg.1622 and 585520.4.peg.969

58. 1-tetradecanoyl-sn-glycerol 3-phosphate O-acyltransferase (n-C12:0), EC 2.3.1.51
   1-acyl-sn-glycerol 3-phosphate(2-) + Dodecanoyl-ACP (n-C12:0ACP) -> acyl carrier protein + 1,2-didodecanoyl-sn-glycerol 3-phosphate  (cytosol)
   Genes: 585520.4.peg.1592

59. CDP-diacylglycerol synthetase (n-C12:0), EC 2.7.7.41
   CTP + H+ + 1,2-didodecanoyl-sn-glycerol 3-phosphate -> CDP-1,2-didodecanoylglycerol + Diphosphate  (cytosol)
   Genes: 585520.4.peg.1585

60. Phosphatidylglycerol synthase (n-C12:0), EC 2.7.8.5
   CDP-1,2-didodecanoylglycerol + Glycerol 3-phosphate -> CMP + H+ + Phosphatidylglycerophosphate (didodecanoyl, n-C12:0)  (cytosol)
   Genes: 585520.4.peg.652

61. glycerol-3-phosphate acyltransferase (C14:0), EC 2.3.1.15
   Glycerol 3-phosphate + Myristoyl-ACP (n-C14:0ACP) -> 1-tetradecanoyl-sn-glycerol 3-phosphate + acyl carrier protein  (cytosol)
   Genes: 585520.4.peg.1622 and 585520.4.peg.969

62. 1-tetradecanoyl-sn-glycerol 3-phosphate O-acyltransferase (n-C14:0), EC 2.3.1.51
   1-tetradecanoyl-sn-glycerol 3-phosphate + Myristoyl-ACP (n-C14:0ACP) -> acyl carrier protein + 1,2-ditetradecanoyl-sn-glycerol 3-phosphate  (cytosol)
   Genes: 585520.4.peg.1592

63. glycerol-3-phosphate acyltransferase (C14:1), EC 2.3.1.15
   Glycerol 3-phosphate + cis-tetradec-7-enoyl-[acyl-carrier protein] (n-C14:1) -> 1-tetradec-7-enoyl-sn-glycerol 3-phosphate + acyl carrier protein  (cytosol)
   Genes: 585520.4.peg.1622 and 585520.4.peg.969

64. 1-tetradec-7-enoyl-sn-glycerol 3-phosphate O-acyltransferase (n-C14:1), EC 2.3.1.51
   1-tetradec-7-enoyl-sn-glycerol 3-phosphate + cis-tetradec-7-enoyl-[acyl-carrier protein] (n-C14:1) -> acyl carrier protein + 1,2-ditetradec-7-enoyl-sn-glycerol 3-phosphate  (cytosol)
   Genes: 585520.4.peg.1592

65. CDP-diacylglycerol synthetase (n-C14:1), EC 2.7.7.41
   CTP + H+ + 1,2-ditetradec-7-enoyl-sn-glycerol 3-phosphate -> CDP-1,2-ditetradec-7-enoylglycerol + Diphosphate  (cytosol)
   Genes: 585520.4.peg.1585

66. Phosphatidylglycerol synthase (n-C14:1)
   CDP-1,2-ditetradec-7-enoylglycerol + Glycerol 3-phosphate -> CMP + H+ + Phosphatidylglycerophosphate (ditetradec-7-enoyl, n-C14:1)  (cytosol)
   Genes: 585520.4.peg.652

67. glycerol-3-phosphate acyltransferase (C16:0), EC 2.3.1.15
   Glycerol 3-phosphate + Palmitoyl-ACP (n-C16:0ACP) -> 1-hexadecanoyl-sn-glycerol 3-phosphate + acyl carrier protein  (cytosol)
   Genes: 585520.4.peg.1622 and 585520.4.peg.969

68. 1-hexadecanoyl-sn-glycerol 3-phosphate O-acyltransferase (n-C16:0), EC 2.3.1.51
   1-hexadecanoyl-sn-glycerol 3-phosphate + Palmitoyl-ACP (n-C16:0ACP) -> acyl carrier protein + 1,2-dihexadecanoyl-sn-glycerol 3-phosphate  (cytosol)
   Genes: 585520.4.peg.1592

69. glycerol-3-phosphate acyltransferase (C16:1), EC 2.3.1.15
   Glycerol 3-phosphate + cis-hexadec-9-enoyl-[acyl-carrier protein] (n-C16:1) -> 1-hexadec-9-enoyl-sn-glycerol 3-phosphate + acyl carrier protein  (cytosol)
   Genes: 585520.4.peg.1622 and 585520.4.peg.969

70. 1-hexadec-7-enoyl-sn-glycerol 3-phosphate O-acyltransferase (n-C16:1), EC 2.3.1.51
   1-hexadec-9-enoyl-sn-glycerol 3-phosphate + cis-hexadec-9-enoyl-[acyl-carrier protein] (n-C16:1) -> acyl carrier protein + 1,2-dihexadec-9-enoyl-sn-glycerol 3-phosphate  (cytosol)
   Genes: 585520.4.peg.1592

71. CDP-diacylglycerol synthetase (n-C16:1), EC 2.7.7.41
   CTP + H+ + 1,2-dihexadec-9-enoyl-sn-glycerol 3-phosphate -> CDP-1,2-dihexadec-9-enoylglycerol + Diphosphate  (cytosol)
   Genes: 585520.4.peg.1585

72. Phosphatidylglycerol synthase (n-C16:1), EC 2.7.8.5
   CDP-1,2-dihexadec-9-enoylglycerol + Glycerol 3-phosphate -> CMP + H+ + Phosphatidylglycerophosphate (dihexadec-9-enoyl, n-C16:1)  (cytosol)
   Genes: 585520.4.peg.652

73. glycerol-3-phosphate acyltransferase (C18:0), EC 2.3.1.15
   Glycerol 3-phosphate + Octadecanoyl-ACP (n-C18:0ACP) -> 1-octadecanoyl-sn-glycerol 3-phosphate + acyl carrier protein  (cytosol)
   Genes: 585520.4.peg.1622 and 585520.4.peg.969

74. 1-octadecanoyl-sn-glycerol 3-phosphate O-acyltransferase (n-C18:0), EC 2.3.1.51
   1-octadecanoyl-sn-glycerol 3-phosphate + Octadecanoyl-ACP (n-C18:0ACP) -> acyl carrier protein + 1,2-dioctadecanoyl-sn-glycerol 3-phosphate  (cytosol)
   Genes: 585520.4.peg.1592

75. glycerol-3-phosphate acyltransferase (C18:1), EC 2.3.1.15
   Glycerol 3-phosphate + cis-octadec-11-enoyl-[acyl-carrier protein] (n-C18:1) -> 1-octadec-11-enoyl-sn-glycerol 3-phosphate + acyl carrier protein  (cytosol)
   Genes: 585520.4.peg.1622 and 585520.4.peg.969

76. 1-octadec-7-enoyl-sn-glycerol 3-phosphate O-acyltransferase (n-C18:1), EC 2.3.1.51
   1-octadec-11-enoyl-sn-glycerol 3-phosphate + cis-octadec-11-enoyl-[acyl-carrier protein] (n-C18:1) -> acyl carrier protein + 1,2-dioctadec-11-enoyl-sn-glycerol 3-phosphate  (cytosol)
   Genes: 585520.4.peg.1592

77. CDP-diacylglycerol synthetase (n-C18:1), EC 2.7.7.41
   CTP + H+ + 1,2-dioctadec-11-enoyl-sn-glycerol 3-phosphate -> CDP-1,2-dioctadec-11-enoylglycerol + Diphosphate  (cytosol)
   Genes: 585520.4.peg.1585

78. Phosphatidylglycerol synthase (n-C18:1), EC 2.7.8.5
   CDP-1,2-dioctadec-11-enoylglycerol + Glycerol 3-phosphate -> CMP + H+ + Phosphatidylglycerophosphate (dioctadec-11-enoyl, n-C18:1)  (cytosol)
   Genes: 585520.4.peg.652

79. glycerol-3-phosphate cytidylyltransferase, EC 2.7.7.39
   CTP + Glycerol 3-phosphate + H+ -> CDPglycerol + Diphosphate  (cytosol)
   Genes: 585520.4.peg.1120

80. Glycerol-3-Phosphate Dehydrogenase (NAD), EC 1.1.1.8, 1.1.1.94
   Glycerol 3-phosphate + NAD+ <-> Dihydroxyacetone phosphate + H+ + NADH  (cytosol)
   Genes: 585520.4.peg.664

81. glycerol-3-phosphate dehydrogenase (NADP), EC 1.1.1.94
   Glycerol 3-phosphate + NADP+ <-> Dihydroxyacetone phosphate + H+ + NADPH  (cytosol)
   Genes: 585520.4.peg.664

82. Glycerophosphodiester Phosphodiesterase (Glycerophosphocholine), EC 3.1.4.2, 3.1.4.46
   sn-Glycero-3-phosphocholine + H2O -> Choline + Glycerol 3-phosphate + H+  (cytosol)
   Genes: 585520.4.peg.1127 or 585520.4.peg.1744

83. Glycerophosphodiester phosphodiesterase (Glycerophosphoethanolamine), EC 3.1.4.2, 3.1.4.46
   sn-Glycero-3-phosphoethanolamine + H2O -> Ethanolamine + Glycerol 3-phosphate + H+  (cytosol)
   Genes: 585520.4.peg.1127 or 585520.4.peg.1744

84. Glycerophosphodiester phosphodiesterase (Glycerophosphoglycerol), EC 3.1.4.46
   Glycerophosphoglycerol + H2O -> Glycerol 3-phosphate + Glycerol + H+  (cytosol)
   Genes: 585520.4.peg.1127 or 585520.4.peg.1744

Subsystem: Glycerophospholipid metabolism